Pentose and glucuronate interconversions in an organism or community that the file does not name
Subsystem of workspaceFinalTests12thSep (franciscozorrilla/Chalmers-iGEM2018), a genome-scale metabolic model of an organism or community that the file does not name. It holds 15 reactions and 18 genes.

1. alcohol dehydrogenase (glycerol, NADP) (r_0164), EC 1.1.1.-, 1.1.1.21
   D-glyceraldehyde + H+ + NADPH -> glycerol + NADP(+)  (system)
   Genes: KQC41035.1 or KQC42888.1 or KQC43471.1 or KQC44632.1 or KQC45555.1
   Note: Reaction included by getModelFromHomology

2. aldehyde dehydrogenase (2-methylbutanol, NADP) (r_0168), EC 1.1.1.-, 1.1.1.2
   2-methylbutanal + H+ + NADPH -> 2-methylbutanol + NADP(+)  (system)
   Genes: KQC41035.1 or KQC42065.1 or KQC44632.1 or KQC45188.1 or KQC45555.1
   Note: Reaction included by getModelFromHomology

3. aldehyde dehydrogenase (2-phenylethanol, NADP) (r_0171), EC 1.1.1.2
   H+ + NADPH + phenylacetaldehyde -> 2-phenylethanol + NADP(+)  (system)
   Genes: KQC42065.1 or KQC45188.1
   Note: Reaction included by getModelFromHomology

4. aldehyde dehydrogenase (isoamyl alcohol, NADP) (r_0181), EC 1.1.1.2
   3-methylbutanal + H+ + NADPH -> isoamylol + NADP(+)  (system)
   Genes: KQC42065.1 or KQC45188.1
   Note: Reaction included by getModelFromHomology

5. aldehyde dehydrogenase (isobutyl alcohol, NADP) (r_0184), EC 1.1.1.2
   H+ + isobutyraldehyde + NADPH -> isobutanol + NADP(+)  (system)
   Genes: KQC42065.1 or KQC45188.1
   Note: Reaction included by getModelFromHomology

6. arabinose reductase (r_0205), EC 1.1.1.-, 1.1.1.21
   H+ + L-arabinose + NADPH -> L-arabinitol + NADP(+)  (system)
   Genes: KQC42888.1 or KQC43471.1
   Note: Reaction included by getModelFromHomology

7. D-sorbitol dehydrogenase (D-fructose producing) (r_0323), EC 1.1.1.14
   D-glucitol + NAD -> D-fructose + H+ + NADH  (system)
   Genes: KQC42193.1 or KQC45183.1
   Note: Reaction included by getModelFromHomology

8. endopolygalacturonase (r_0365), EC 3.2.1.15
   H2O + pectin -> D-galacturonate  (system)
   Genes: KQC42835.1
   Note: Reaction included by getModelFromHomology

9. L-lactaldehyde:NADP+ 1-oxidoreductase (r_0688), EC 1.1.1.-, 1.1.1.21, 1.1.1.265, 1.1.1.283
   H+ + methylglyoxal + NADPH -> (S)-lactaldehyde + NADP(+)  (system)
   Genes: KQC41275.1 or KQC42888.1 or KQC43471.1 or KQC43915.1 or KQC44014.1 or KQC44477.1
   Note: Reaction included by getModelFromHomology

10. L-sorbitol dehydrogenase (L-sorbose-producing) (r_0691), EC 1.1.1.14
   L-glucitol + NAD -> H+ + L-sorbose + NADH  (system)
   Genes: KQC42193.1 or KQC45183.1
   Note: Reaction included by getModelFromHomology

11. ribulose 5-phosphate 3-epimerase (r_0984), EC 5.1.3.1
   D-ribulose 5-phosphate <-> D-xylulose 5-phosphate  (system)
   Genes: KQC43079.1
   Note: Reaction included by getModelFromHomology

12. UTP-glucose-1-phosphate uridylyltransferase (r_1084), EC 2.7.7.9
   D-glucose 1-phosphate + H+ + UTP <-> diphosphate + UDP-D-glucose  (system)
   Genes: KQC42663.1 or KQC43584.1
   Note: Reaction included by getModelFromHomology

13. xylose reductase (r_1093), EC 1.1.1.-, 1.1.1.21
   D-xylose + H+ + NADPH -> NADP(+) + xylitol  (system)
   Genes: KQC42888.1 or KQC43471.1
   Note: Reaction included by getModelFromHomology

14. xylitol dehydrogenase (D-xyulose-forming) (r_1092), EC 1.1.1.9
   NAD + xylitol -> D-xylulose + H+ + NADH  (system)
   Genes: KQC42193.1 or KQC45183.1
   Note: Reaction included by getModelFromHomology

15. xylulokinase (r_1094), EC 2.7.1.17
   ATP + D-xylulose -> ADP + D-xylulose 5-phosphate + H+  (system)
   Genes: KQC43706.1
   Note: Reaction included by getModelFromHomology